A KEGG organism pathway
Organism: Haemophilus sp. oral taxon 036 (Prokaryotes > Bacteria > other Gammaproteobacteria > Haemophilus) (part 3 of 5)
Derived from the reference map by orthology, which does not show that the pathway is active here.

Reaction sequence 37 (genes listed for only part of it)
8) 1,4-Dihydroxy-2-naphthoate + all-trans-Polyprenyl diphosphate <=> Demethylmenaquinol. all-trans-Polyprenyl diphosphate + 1,4-Dihydroxy-2-naphthoate <=> Demethylmenaquinol + Diphosphate + CO2 (R10757, EC 2.5.1.74). Catalysed by 1,4-dihydroxy-2-naphthoate polyprenyltransferase: C3V42_02095.
9) Demethylmenaquinol <=> Menaquinol. Reaction R09736. No gene is listed for this step.

Reaction sequence 38 (genes listed for only part of it)
1) D-Glyceraldehyde 3-phosphate + Pyruvate <=> 1-Deoxy-D-xylulose 5-phosphate. Pyruvate + D-Glyceraldehyde 3-phosphate <=> 1-Deoxy-D-xylulose 5-phosphate + CO2 (R05636, EC 2.2.1.7). Catalysed by 1-deoxy-D-xylulose-5-phosphate synthase: C3V42_00040.
2) 1-Deoxy-D-xylulose 5-phosphate <=> 2-C-Methyl-D-erythritol 4-phosphate. 2-C-Methyl-D-erythritol 4-phosphate + NADP+ <=> 1-Deoxy-D-xylulose 5-phosphate + NADPH + H+ (R05688, EC 1.1.1.267). Catalysed by 1-deoxy-D-xylulose-5-phosphate reductoisomerase: C3V42_05705.
3) 2-C-Methyl-D-erythritol 4-phosphate <=> 4-(Cytidine 5'-diphospho)-2-C-methyl-D-erythritol. 2-C-Methyl-D-erythritol 4-phosphate + CTP <=> 4-(Cytidine 5'-diphospho)-2-C-methyl-D-erythritol + Diphosphate (R05633, EC 2.7.7.60). Catalysed by 2-C-methyl-D-erythritol 4-phosphate cytidylyltransferase: C3V42_04605.
4) 4-(Cytidine 5'-diphospho)-2-C-methyl-D-erythritol <=> 2-Phospho-4-(cytidine 5'-diphospho)-2-C-methyl-D-erythritol. 4-(Cytidine 5'-diphospho)-2-C-methyl-D-erythritol + ATP <=> 2-Phospho-4-(cytidine 5'-diphospho)-2-C-methyl-D-erythritol + ADP (R05634, EC 2.7.1.148). Catalysed by 4-diphosphocytidyl-2-C-methyl-D-erythritol kinase: C3V42_07970.
5) 2-Phospho-4-(cytidine 5'-diphospho)-2-C-methyl-D-erythritol <=> 2-C-Methyl-D-erythritol 2,4-cyclodiphosphate. 2-Phospho-4-(cytidine 5'-diphospho)-2-C-methyl-D-erythritol <=> 2-C-Methyl-D-erythritol 2,4-cyclodiphosphate + CMP (R05637, EC 4.6.1.12). Catalysed by 2-C-methyl-D-erythritol 2,4-cyclodiphosphate synthase: C3V42_04610.
6) 2-C-Methyl-D-erythritol 2,4-cyclodiphosphate <=> 1-Hydroxy-2-methyl-2-butenyl 4-diphosphate. 2-C-Methyl-D-erythritol 2,4-cyclodiphosphate + 2 Reduced ferredoxin <=> 1-Hydroxy-2-methyl-2-butenyl 4-diphosphate + H2O + 2 Oxidized ferredoxin (R08689, EC 1.17.7.1). Catalysed by (E)-4-hydroxy-3-methylbut-2-enyl-diphosphate synthase: C3V42_06955. Alternatively: 1-Hydroxy-2-methyl-2-butenyl 4-diphosphate + H2O + Oxidized flavodoxin <=> 2-C-Methyl-D-erythritol 2,4-cyclodiphosphate + Reduced flavodoxin (R10859, EC 1.17.7.3). Catalysed by (E)-4-hydroxy-3-methylbut-2-enyl-diphosphate synthase: C3V42_06955.
7) 1-Hydroxy-2-methyl-2-butenyl 4-diphosphate <=> Isopentenyl diphosphate. 1-Hydroxy-2-methyl-2-butenyl 4-diphosphate + 2 Reduced ferredoxin + 2 H+ <=> Isopentenyl diphosphate + 2 Oxidized ferredoxin + H2O (R05884, EC 1.17.7.4). Catalysed by 4-hydroxy-3-methylbut-2-en-1-yl diphosphate reductase: C3V42_05270.
8) Isopentenyl diphosphate <=> Dimethylallyl diphosphate. Reaction R01123. No gene is listed for this step.

Reaction sequence 39 (genes listed for only part of it)
1) Malonyl-[acyl-carrier protein] <=> Malonyl-[acp] methyl ester. S-Adenosyl-L-methionine + Malonyl-[acyl-carrier protein] <=> S-Adenosyl-L-homocysteine + Malonyl-[acp] methyl ester (R09543, EC 2.1.1.197). Catalysed by malonyl-CoA O-methyltransferase: bioC (C3V42_00655).
2) Malonyl-[acp] methyl ester <=> 3-Ketoglutaryl-[acp] methyl ester. Malonyl-[acp] methyl ester + Malonyl-[acyl-carrier protein] <=> 3-Ketoglutaryl-[acp] methyl ester + CO2 + Acyl-carrier protein (R10115, EC 2.3.1.41). Catalysed by 3-oxoacyl-[acyl-carrier-protein] synthase I: C3V42_07885.
3) 3-Ketoglutaryl-[acp] methyl ester <=> 3-Hydroxyglutaryl-[acp] methyl ester. 3-Ketoglutaryl-[acp] methyl ester + NADPH + H+ <=> 3-Hydroxyglutaryl-[acp] methyl ester + NADP+ (R10116, EC 1.1.1.100). Catalysed by 3-oxoacyl-[acyl-carrier protein] reductase: fabG (C3V42_02105).
4) 3-Hydroxyglutaryl-[acp] methyl ester <=> Enoylglutaryl-[acp] methyl ester. 3-Hydroxyglutaryl-[acp] methyl ester <=> Enoylglutaryl-[acp] methyl ester + H2O (R10117, EC 4.2.1.59). Catalysed by 3-hydroxyacyl-[acyl-carrier-protein] dehydratase: fabZ (C3V42_05820).
5) Enoylglutaryl-[acp] methyl ester <=> Glutaryl-[acp] methyl ester. Reaction R10118. No gene is listed for this step.
6) Glutaryl-[acp] methyl ester <=> 3-Ketopimeloyl-[acp] methyl ester. Glutaryl-[acp] methyl ester + Malonyl-[acyl-carrier protein] <=> 3-Ketopimeloyl-[acp] methyl ester + CO2 + Acyl-carrier protein (R10119, EC 2.3.1.41). Catalysed by 3-oxoacyl-[acyl-carrier-protein] synthase I: C3V42_07885.
7) 3-Ketopimeloyl-[acp] methyl ester <=> 3-Hydroxypimeloyl-[acp] methyl ester. 3-Ketopimeloyl-[acp] methyl ester + NADPH + H+ <=> 3-Hydroxypimeloyl-[acp] methyl ester + NADP+ (R10120, EC 1.1.1.100). Catalysed by 3-oxoacyl-[acyl-carrier protein] reductase: fabG.
8) 3-Hydroxypimeloyl-[acp] methyl ester <=> Enoylpimeloyl-[acp] methyl ester. 3-Hydroxypimeloyl-[acp] methyl ester <=> Enoylpimeloyl-[acp] methyl ester + H2O (R10121, EC 4.2.1.59). Catalysed by 3-hydroxyacyl-[acyl-carrier-protein] dehydratase: fabZ.
9) Enoylpimeloyl-[acp] methyl ester <=> Pimeloyl-[acyl-carrier protein] methyl ester. Reaction R10122. No gene is listed for this step.
10) Pimeloyl-[acyl-carrier protein] methyl ester <=> Pimeloyl-[acyl-carrier protein]. Pimeloyl-[acyl-carrier protein] methyl ester + H2O <=> Pimeloyl-[acyl-carrier protein] + Methanol (R09725, EC 3.1.1.85). Catalysed by pimeloyl-[acyl-carrier protein] methyl ester esterase: C3V42_00660.

Reaction sequence 40 (genes listed for only part of it)
1) Glycine <=> L-Serine. 5,10-Methylenetetrahydrofolate + Glycine + H2O <=> Tetrahydrofolate + L-Serine (R00945, EC 2.1.2.1). Catalysed by glycine hydroxymethyltransferase: glyA (C3V42_03330).
2) L-Serine <=> Hydroxypyruvate. Reaction R00588. No gene is listed for this step.
3) Hydroxypyruvate <=> D-Glycerate. D-Glycerate + NAD+ <=> Hydroxypyruvate + NADH + H+ (R01388, EC 1.1.1.29). Catalysed by glycerate dehydrogenase: C3V42_00680.
4) D-Glycerate <=> 2-Phospho-D-glycerate. Reaction R08572. No gene is listed for this step.
5) 2-Phospho-D-glycerate <=> Phosphoenolpyruvate. Reaction R00658 (eno), as in step 2 of reaction sequence 9.
6) Phosphoenolpyruvate <=> Oxaloacetate. Orthophosphate + Oxaloacetate <=> H2O + Phosphoenolpyruvate + CO2 (R00345, EC 4.1.1.31). Catalysed by phosphoenolpyruvate carboxylase: C3V42_08385.
7) Oxaloacetate <=> (S)-Malate. Reaction R00342 (C3V42_01285), as in step 7 of reaction sequence 18.
8) (S)-Malate <=> L-Malyl-CoA. Reaction R01256. No gene is listed for this step.
9) L-Malyl-CoA <=> Glyoxylate. Reaction R00473. No gene is listed for this step.
10) Glyoxylate <=> Glycine. Reaction R00588. No gene is listed for this step.

Reaction sequence 41 (genes listed for only part of it)
1) AMP <=> IMP. Reaction R00181. No gene is listed for this step.
2) IMP <=> Inosine. IMP + H2O <=> Inosine + Orthophosphate (R01126, EC 3.1.3.5). Catalysed by 5'/3'-nucleotidase: C3V42_04485; 5'-nucleotidase / UDP-sugar diphosphatase: nadN (C3V42_06475).
3) From the substrate of step 1: AMP <=> Adenosine. AMP + H2O <=> Adenosine + Orthophosphate (R00183, EC 3.1.3.5). Catalysed by 5'/3'-nucleotidase: C3V42_04485; 5'-nucleotidase / UDP-sugar diphosphatase: nadN.
4) Adenosine <=> Inosine. Adenosine + H2O <=> Inosine + Ammonia (R01560, EC 3.5.4.4). Catalysed by adenosine deaminase: add (C3V42_08415); purine-nucleoside/S-methyl-5'-thioadenosine phosphorylase / adenosine deaminase: pgeF (C3V42_02080).
5) Inosine <=> Hypoxanthine. Inosine + Orthophosphate <=> Hypoxanthine + alpha-D-Ribose 1-phosphate (R01863, EC 2.4.2.1). Catalysed by purine-nucleoside phosphorylase: deoD (C3V42_04875); purine-nucleoside/S-methyl-5'-thioadenosine phosphorylase / adenosine deaminase: pgeF.
6) Hypoxanthine <=> Xanthine. Reaction R01768 or R01769. No gene is listed for this step.
7) Xanthine <=> Urate. Reaction R02103 or R02107. No gene is listed for this step.

Reaction sequence 42
1) Chorismate <=> Prephenate (R01715, EC 5.4.99.5). Catalysed by chorismate mutase / prephenate dehydratase: C3V42_01450; chorismate mutase / prephenate dehydrogenase: C3V42_00290.
2) Prephenate <=> Phenylpyruvate. Prephenate <=> Phenylpyruvate + H2O + CO2 (R01373, EC 4.2.1.51). Catalysed by chorismate mutase / prephenate dehydratase: C3V42_01450.
3) Phenylpyruvate <=> L-Phenylalanine. L-Phenylalanine + 2-Oxoglutarate <=> Phenylpyruvate + L-Glutamate (R00694, EC 2.6.1.1, 2.6.1.9). Catalysed by aspartate aminotransferase: C3V42_00095; histidinol-phosphate aminotransferase: C3V42_07345.

Reaction sequence 43
1) Chorismate <=> Prephenate. Reaction R01715 (C3V42_01450, C3V42_00290), as in step 1 of reaction sequence 42.
2) Prephenate <=> 3-(4-Hydroxyphenyl)pyruvate. Prephenate + NAD+ <=> 3-(4-Hydroxyphenyl)pyruvate + CO2 + NADH + H+ (R01728, EC 1.3.1.12). Catalysed by chorismate mutase / prephenate dehydrogenase: C3V42_00290.
3) 3-(4-Hydroxyphenyl)pyruvate <=> L-Tyrosine. L-Tyrosine + 2-Oxoglutarate <=> 3-(4-Hydroxyphenyl)pyruvate + L-Glutamate (R00734, EC 2.6.1.1, 2.6.1.9). Catalysed by aspartate aminotransferase: C3V42_00095; histidinol-phosphate aminotransferase: C3V42_07345.

Reaction sequence 44 (genes listed for only part of it)
1) L-Glutamine <=> Carbamoyl phosphate. Reaction R00575. No gene is listed for this step.
2) Carbamoyl phosphate <=> N-Carbamoyl-L-aspartate. Reaction R01397. No gene is listed for this step.
3) N-Carbamoyl-L-aspartate <=> (S)-Dihydroorotate. Reaction R01993. No gene is listed for this step.
4) (S)-Dihydroorotate <=> Orotate. (S)-Dihydroorotate + Quinone <=> Orotate + Hydroquinone (R01868, EC 1.3.5.2). Catalysed by dihydroorotate dehydrogenase: C3V42_08465.
5) Orotate + 5-Phospho-alpha-D-ribose 1-diphosphate <=> Orotidine 5'-phosphate. Orotidine 5'-phosphate + Diphosphate <=> Orotate + 5-Phospho-alpha-D-ribose 1-diphosphate (R01870, EC 2.4.2.10). Catalysed by orotate phosphoribosyltransferase: C3V42_03510.
6) Orotidine 5'-phosphate <=> UMP. Orotidine 5'-phosphate <=> UMP + CO2 (R00965, EC 4.1.1.23). Catalysed by orotidine-5'-phosphate decarboxylase: C3V42_01185.

Reaction sequence 45 (genes listed for only part of it)
1) D-Ribulose 5-phosphate <=> D-Arabinose 5-phosphate. Reaction R01530. No gene is listed for this step.
2) D-Arabinose 5-phosphate <=> 3-Deoxy-D-manno-octulosonate 8-phosphate. 3-Deoxy-D-manno-octulosonate 8-phosphate + Orthophosphate <=> Phosphoenolpyruvate + D-Arabinose 5-phosphate + H2O (R03254, EC 2.5.1.55). Catalysed by 2-dehydro-3-deoxyphosphooctonate aldolase (KDO 8-P synthase): C3V42_00715.
3) 3-Deoxy-D-manno-octulosonate 8-phosphate <=> 3-Deoxy-D-manno-octulosonate. 3-Deoxy-D-manno-octulosonate 8-phosphate + H2O <=> 3-Deoxy-D-manno-octulosonate + Orthophosphate (R03350, EC 3.1.3.45). Catalysed by 3-deoxy-D-manno-octulosonate 8-phosphate phosphatase (KDO 8-P phosphatase): C3V42_08340.
4) 3-Deoxy-D-manno-octulosonate <=> CMP-3-deoxy-D-manno-octulosonate. CTP + 3-Deoxy-D-manno-octulosonate <=> Diphosphate + CMP-3-deoxy-D-manno-octulosonate (R03351, EC 2.7.7.38). Catalysed by 3-deoxy-manno-octulosonate cytidylyltransferase (CMP-KDO synthetase): kdsB (C3V42_01720).

Reaction sequence 46 (genes listed for only part of it)
1) Tetrahydrofolate <=> 5,10-Methylenetetrahydrofolate. Reaction R00945 (glyA), as in step 1 of reaction sequence 40.
2) 5,10-Methylenetetrahydrofolate <=> 5,10-Methenyltetrahydrofolate. 5,10-Methylenetetrahydrofolate + NADP+ <=> 5,10-Methenyltetrahydrofolate + NADPH (R01220, EC 1.5.1.5). Catalysed by methylenetetrahydrofolate dehydrogenase (NADP+) / methenyltetrahydrofolate cyclohydrolase: C3V42_03910.
3) 5,10-Methenyltetrahydrofolate <=> 10-Formyltetrahydrofolate. 5,10-Methenyltetrahydrofolate + H2O <=> 10-Formyltetrahydrofolate + H+ (R01655, EC 3.5.4.9). Catalysed by methylenetetrahydrofolate dehydrogenase (NADP+) / methenyltetrahydrofolate cyclohydrolase: C3V42_03910.
4) 10-Formyltetrahydrofolate <=> Tetrahydrofolate. Reaction R00943. No gene is listed for this step.

Reaction sequence 47 (genes listed for only part of it)
1) Pyruvate <=> (R)-2-Methylmalate. Reaction R07399. No gene is listed for this step.
2) (R)-2-Methylmalate <=> 2-Methylmaleate. (R)-2-Methylmalate <=> 2-Methylmaleate + H2O (R03896, EC 4.2.1.35). Catalysed by 3-isopropylmalate/(R)-2-methylmalate dehydratase large subunit: leuC; 3-isopropylmalate/(R)-2-methylmalate dehydratase small subunit: leuD.
3) 2-Methylmaleate <=> D-erythro-3-Methylmalate. 2-Methylmaleate + H2O <=> D-erythro-3-Methylmalate (R03898, EC 4.2.1.35). Catalysed by 3-isopropylmalate/(R)-2-methylmalate dehydratase large subunit: leuC; 3-isopropylmalate/(R)-2-methylmalate dehydratase small subunit: leuD.
4) D-erythro-3-Methylmalate <=> 2-Oxobutanoate. 2-Oxobutanoate + CO2 + NADH + H+ <=> D-erythro-3-Methylmalate + NAD+ (R00994, EC 1.1.1.85). Catalysed by 3-isopropylmalate dehydrogenase: leuB.

Reaction sequence 48
1) Nitrate <=> Nitrite. Nitrite + Acceptor + H2O <=> Nitrate + Reduced acceptor (R00798, EC 1.7.99.-). Catalysed by nitrate reductase (cytochrome): C3V42_05880; nitrate reductase (cytochrome), electron transfer subunit: C3V42_05885. Alternatively: 2 Ferrocytochrome + Nitrate <=> 2 Ferricytochrome + Nitrite + H2O (R03071, EC 1.9.6.1). Catalysed by nitrate reductase (cytochrome): C3V42_05880.
2) Nitrite <=> Ammonia. Ammonia + 2 H2O + 6 Ferricytochrome c <=> Nitrite + 6 Ferrocytochrome c + 6 H+ (R05712, EC 1.7.2.2). Catalysed by nitrite reductase (cytochrome c-552): nrfA (C3V42_02210).

Reaction sequence 49 (genes listed for only part of it)
1) L-Methionine <=> S-Adenosyl-L-methionine. Orthophosphate + Diphosphate + S-Adenosyl-L-methionine <=> ATP + L-Methionine + H2O (R00177, EC 2.5.1.6). Catalysed by S-adenosylmethionine synthetase: metK (C3V42_07440).
2) S-Adenosyl-L-methionine <=> S-Adenosyl-L-homocysteine. Reaction R10404. No gene is listed for this step.
3) S-Adenosyl-L-homocysteine <=> S-Ribosyl-L-homocysteine. S-Adenosyl-L-homocysteine + H2O <=> S-Ribosyl-L-homocysteine + Adenine (R00194, EC 3.2.2.9). Catalysed by adenosylhomocysteine nucleosidase: C3V42_01255.
4) S-Ribosyl-L-homocysteine <=> L-Homocysteine. S-Ribosyl-L-homocysteine <=> (S)-4,5-Dihydroxypentane-2,3-dione + L-Homocysteine (R01291, EC 4.4.1.21). Catalysed by S-ribosylhomocysteine lyase: C3V42_03925.
5) L-Homocysteine <=> L-Cystathionine. Reaction R10305. No gene is listed for this step.
6) L-Cystathionine <=> L-Cysteine. Reaction R01001. No gene is listed for this step.

Reaction sequence 50 (genes listed for only part of it)
1) D-Glucose 1-phosphate <=> UDP-glucose. UTP + D-Glucose 1-phosphate <=> Diphosphate + UDP-glucose (R00289, EC 2.7.7.9). Catalysed by UTP--glucose-1-phosphate uridylyltransferase: galU (C3V42_03395).
2) UDP-glucose <=> Amylose. Reaction R00292. No gene is listed for this step.
3) From the substrate of step 1: D-Glucose 1-phosphate <=> ADP-glucose. ATP + D-Glucose 1-phosphate <=> Diphosphate + ADP-glucose (R00948, EC 2.7.7.27). Catalysed by glucose-1-phosphate adenylyltransferase: glgC (C3V42_08280).
4) ADP-glucose <=> Amylose. Reaction R02421. No gene is listed for this step.
5) Amylose <=> Starch (R02110, EC 2.4.1.18). Catalysed by 1,4-alpha-glucan branching enzyme: C3V42_08270.

Reaction sequence 51 (genes listed for only part of it)
1) Dimethylallyl diphosphate + Isopentenyl diphosphate <=> Geranyl diphosphate. Dimethylallyl diphosphate + Isopentenyl diphosphate <=> Diphosphate + Geranyl diphosphate (R01658, EC 2.5.1.1). Catalysed by farnesyl diphosphate synthase: C3V42_00035.
2) Geranyl diphosphate + Isopentenyl diphosphate <=> trans,trans-Farnesyl diphosphate. Geranyl diphosphate + Isopentenyl diphosphate <=> Diphosphate + trans,trans-Farnesyl diphosphate (R02003, EC 2.5.1.10). Catalysed by farnesyl diphosphate synthase: C3V42_00035.
3) trans,trans-Farnesyl diphosphate + Isopentenyl diphosphate <=> Geranylgeranyl diphosphate. Reaction R02061. No gene is listed for this step.

Reaction sequence 52 (genes listed for only part of it)
1) GMP <=> Guanosine. GMP + H2O <=> Guanosine + Orthophosphate (R01227, EC 3.1.3.5). Catalysed by 5'/3'-nucleotidase: C3V42_04485; 5'-nucleotidase / UDP-sugar diphosphatase: nadN.
2) Guanosine <=> Guanine. Guanosine + Orthophosphate <=> Guanine + alpha-D-Ribose 1-phosphate (R02147, EC 2.4.2.1). Catalysed by purine-nucleoside phosphorylase: deoD; purine-nucleoside/S-methyl-5'-thioadenosine phosphorylase / adenosine deaminase: pgeF.
3) Guanine <=> Xanthine. Reaction R01676. No gene is listed for this step.
4) Xanthine <=> Urate. Reaction R02103 or R02107. No gene is listed for this step.

Reaction sequence 53 (genes listed for only part of it)
1) Sedoheptulose 7-phosphate <=> D-glycero-alpha-D-manno-Heptose 7-phosphate (R09769, EC 5.3.1.28). Catalysed by D-sedoheptulose 7-phosphate isomerase: gmhA.
2) D-glycero-alpha-D-manno-Heptose 7-phosphate <=> D-glycero-alpha-D-manno-Heptose 1,7-bisphosphate. Reaction R09770. No gene is listed for this step.
3) D-glycero-alpha-D-manno-Heptose 1,7-bisphosphate <=> D-glycero-alpha-D-manno-Heptose 1-phosphate. D-glycero-alpha-D-manno-Heptose 1,7-bisphosphate + H2O <=> D-glycero-alpha-D-manno-Heptose 1-phosphate + Orthophosphate (R09771, EC 3.1.3.83). Catalysed by D-glycero-D-manno-heptose 1,7-bisphosphate phosphatase: C3V42_04670.
4) D-glycero-alpha-D-manno-Heptose 1-phosphate <=> GDP-D-glycero-alpha-D-manno-heptose. Reaction R09772. No gene is listed for this step.

Reaction sequence 54 (genes listed for only part of it)
1) D-Fructose 6-phosphate <=> D-Mannose 6-phosphate. D-Mannose 6-phosphate <=> D-Fructose 6-phosphate (R00772, EC 5.3.1.8). Catalysed by mannose-6-phosphate isomerase: manA (C3V42_07695).
2) D-Mannose 6-phosphate <=> D-Mannose 1-phosphate (R01818, EC 5.4.2.8). Catalysed by phosphomannomutase: C3V42_04615.
3) D-Mannose 1-phosphate <=> GDP-mannose. Reaction R00885. No gene is listed for this step.

Further reactions
  Acetoacetyl-[acp] <=> (3R)-3-Hydroxybutanoyl-[acyl-carrier protein]. (3R)-3-Hydroxybutanoyl-[acyl-carrier protein] + NADP+ <=> Acetoacetyl-[acp] + NADPH + H+ (R04533, EC 1.1.1.100). Catalysed by 3-oxoacyl-[acyl-carrier protein] reductase: fabG.
  (3R)-3-Hydroxybutanoyl-[acyl-carrier protein] <=> But-2-enoyl-[acyl-carrier protein]. (3R)-3-Hydroxybutanoyl-[acyl-carrier protein] <=> But-2-enoyl-[acyl-carrier protein] + H2O (R04428, EC 4.2.1.59). Catalysed by 3-hydroxyacyl-[acyl-carrier protein] dehydratase / trans-2-decenoyl-[acyl-carrier protein] isomerase: C3V42_00185; 3-hydroxyacyl-[acyl-carrier-protein] dehydratase: fabZ.
  Butyryl-[acp] + Malonyl-[acyl-carrier protein] <=> 3-Oxohexanoyl-[acp]. Butyryl-[acp] + Malonyl-[acyl-carrier protein] <=> 3-Oxohexanoyl-[acp] + CO2 + Acyl-carrier protein (R04952, EC 2.3.1.41). Catalysed by 3-oxoacyl-[acyl-carrier-protein] synthase I: C3V42_07885.
  3-Oxohexanoyl-[acp] <=> (3R)-3-Hydroxyhexanoyl-[acyl-carrier protein]. (3R)-3-Hydroxyhexanoyl-[acyl-carrier protein] + NADP+ <=> 3-Oxohexanoyl-[acp] + NADPH + H+ (R04953, EC 1.1.1.100). Catalysed by 3-oxoacyl-[acyl-carrier protein] reductase: fabG.
  (3R)-3-Hydroxyhexanoyl-[acyl-carrier protein] <=> trans-Hex-2-enoyl-[acp]. (3R)-3-Hydroxyhexanoyl-[acyl-carrier protein] <=> trans-Hex-2-enoyl-[acp] + H2O (R04954, EC 4.2.1.59). Catalysed by 3-hydroxyacyl-[acyl-carrier protein] dehydratase / trans-2-decenoyl-[acyl-carrier protein] isomerase: C3V42_00185; 3-hydroxyacyl-[acyl-carrier-protein] dehydratase: fabZ.
  Hexanoyl-[acp] + Malonyl-[acyl-carrier protein] <=> 3-Oxooctanoyl-[acp]. Hexanoyl-[acp] + Malonyl-[acyl-carrier protein] <=> 3-Oxooctanoyl-[acp] + CO2 + Acyl-carrier protein (R04957, EC 2.3.1.41). Catalysed by 3-oxoacyl-[acyl-carrier-protein] synthase I: C3V42_07885.
  3-Oxooctanoyl-[acp] <=> (3R)-3-Hydroxyoctanoyl-[acyl-carrier protein]. (3R)-3-Hydroxyoctanoyl-[acyl-carrier protein] + NADP+ <=> 3-Oxooctanoyl-[acp] + NADPH + H+ (R04536, EC 1.1.1.100). Catalysed by 3-oxoacyl-[acyl-carrier protein] reductase: fabG.
  (3R)-3-Hydroxyoctanoyl-[acyl-carrier protein] <=> trans-Oct-2-enoyl-[acp]. (3R)-3-Hydroxyoctanoyl-[acyl-carrier protein] <=> trans-Oct-2-enoyl-[acp] + H2O (R04537, EC 4.2.1.59). Catalysed by 3-hydroxyacyl-[acyl-carrier protein] dehydratase / trans-2-decenoyl-[acyl-carrier protein] isomerase: C3V42_00185; 3-hydroxyacyl-[acyl-carrier-protein] dehydratase: fabZ.
  Octanoyl-[acp] + Malonyl-[acyl-carrier protein] <=> 3-Oxodecanoyl-[acp]. Octanoyl-[acp] + Malonyl-[acyl-carrier protein] <=> 3-Oxodecanoyl-[acp] + CO2 + Acyl-carrier protein (R04960, EC 2.3.1.41). Catalysed by 3-oxoacyl-[acyl-carrier-protein] synthase I: C3V42_07885.
  3-Oxodecanoyl-[acp] <=> (3R)-3-Hydroxydecanoyl-[acyl-carrier protein]. (3R)-3-Hydroxydecanoyl-[acyl-carrier protein] + NADP+ <=> 3-Oxodecanoyl-[acp] + NADPH (R04534, EC 1.1.1.100). Catalysed by 3-oxoacyl-[acyl-carrier protein] reductase: fabG.
  (3R)-3-Hydroxydecanoyl-[acyl-carrier protein] <=> trans-Dec-2-enoyl-[acp]. (3R)-3-Hydroxydecanoyl-[acyl-carrier protein] <=> trans-Dec-2-enoyl-[acp] + H2O (R04535, EC 4.2.1.59). Catalysed by 3-hydroxyacyl-[acyl-carrier protein] dehydratase / trans-2-decenoyl-[acyl-carrier protein] isomerase: C3V42_00185; 3-hydroxyacyl-[acyl-carrier-protein] dehydratase: fabZ.
  Decanoyl-[acp] + Malonyl-[acyl-carrier protein] <=> 3-Oxododecanoyl-[acp]. Decanoyl-[acp] + Malonyl-[acyl-carrier protein] <=> 3-Oxododecanoyl-[acp] + CO2 + Acyl-carrier protein (R04963, EC 2.3.1.41). Catalysed by 3-oxoacyl-[acyl-carrier-protein] synthase I: C3V42_07885.
  3-Oxododecanoyl-[acp] <=> (3R)-3-Hydroxydodecanoyl-[acyl-carrier protein]. (3R)-3-Hydroxydodecanoyl-[acyl-carrier protein] + NADP+ <=> 3-Oxododecanoyl-[acp] + NADPH + H+ (R04964, EC 1.1.1.100). Catalysed by 3-oxoacyl-[acyl-carrier protein] reductase: fabG.
  (3R)-3-Hydroxydodecanoyl-[acyl-carrier protein] <=> trans-Dodec-2-enoyl-[acp]. (3R)-3-Hydroxydodecanoyl-[acyl-carrier protein] <=> trans-Dodec-2-enoyl-[acp] + H2O (R04965, EC 4.2.1.59). Catalysed by 3-hydroxyacyl-[acyl-carrier protein] dehydratase / trans-2-decenoyl-[acyl-carrier protein] isomerase: C3V42_00185; 3-hydroxyacyl-[acyl-carrier-protein] dehydratase: fabZ.
  Dodecanoyl-[acyl-carrier protein] + Malonyl-[acyl-carrier protein] <=> 3-Oxotetradecanoyl-[acp]. Dodecanoyl-[acyl-carrier protein] + Malonyl-[acyl-carrier protein] <=> 3-Oxotetradecanoyl-[acp] + CO2 + Acyl-carrier protein (R04726, EC 2.3.1.41). Catalysed by 3-oxoacyl-[acyl-carrier-protein] synthase I: C3V42_07885.
  3-Oxotetradecanoyl-[acp] <=> (3R)-3-Hydroxytetradecanoyl-[acyl-carrier protein]. (3R)-3-Hydroxytetradecanoyl-[acyl-carrier protein] + NADP+ <=> 3-Oxotetradecanoyl-[acp] + NADPH + H+ (R04566, EC 1.1.1.100). Catalysed by 3-oxoacyl-[acyl-carrier protein] reductase: fabG.
  (3R)-3-Hydroxytetradecanoyl-[acyl-carrier protein] <=> trans-Tetradec-2-enoyl-[acp]. (3R)-3-Hydroxytetradecanoyl-[acyl-carrier protein] <=> trans-Tetradec-2-enoyl-[acp] + H2O (R04568, EC 4.2.1.59). Catalysed by 3-hydroxyacyl-[acyl-carrier protein] dehydratase / trans-2-decenoyl-[acyl-carrier protein] isomerase: C3V42_00185; 3-hydroxyacyl-[acyl-carrier-protein] dehydratase: fabZ.
  Tetradecanoyl-[acp] + Malonyl-[acyl-carrier protein] <=> 3-Oxohexadecanoyl-[acp]. Tetradecanoyl-[acp] + Malonyl-[acyl-carrier protein] <=> 3-Oxohexadecanoyl-[acp] + CO2 + Acyl-carrier protein (R04968, EC 2.3.1.41). Catalysed by 3-oxoacyl-[acyl-carrier-protein] synthase I: C3V42_07885.
  3-Oxohexadecanoyl-[acp] <=> (3R)-3-Hydroxypalmitoyl-[acyl-carrier protein]. (3R)-3-Hydroxypalmitoyl-[acyl-carrier protein] + NADP+ <=> 3-Oxohexadecanoyl-[acp] + NADPH + H+ (R04543, EC 1.1.1.100). Catalysed by 3-oxoacyl-[acyl-carrier protein] reductase: fabG.
  (3R)-3-Hydroxypalmitoyl-[acyl-carrier protein] <=> trans-Hexadec-2-enoyl-[acp]. (3R)-3-Hydroxypalmitoyl-[acyl-carrier protein] <=> trans-Hexadec-2-enoyl-[acp] + H2O (R04544, EC 4.2.1.59). Catalysed by 3-hydroxyacyl-[acyl-carrier protein] dehydratase / trans-2-decenoyl-[acyl-carrier protein] isomerase: C3V42_00185; 3-hydroxyacyl-[acyl-carrier-protein] dehydratase: fabZ.
  3-Oxopropanoate <=> 3-Hydroxypropanoate. 3-Hydroxypropanoate + NADP+ <=> 3-Oxopropanoate + NADPH + H+ (R09289, EC 1.1.1.-). Catalysed by 3-hydroxy acid dehydrogenase / malonic semialdehyde reductase: C3V42_08620.
  2-Oxoglutarate <=> L-Glutamate. L-Glutamate + NADP+ + H2O <=> 2-Oxoglutarate + Ammonia + NADPH + H+ (R00248, EC 1.4.1.4). Catalysed by glutamate dehydrogenase (NADP+): C3V42_01700.
  D-Erythrose 4-phosphate + Glycerone phosphate <=> Sedoheptulose 1,7-bisphosphate. Sedoheptulose 1,7-bisphosphate <=> Glycerone phosphate + D-Erythrose 4-phosphate (R01829, EC 4.1.2.13). Catalysed by fructose-bisphosphate aldolase, class II: C3V42_04845.
  5'-Methylthioadenosine <=> 5-Methylthio-D-ribose. 5'-Methylthioadenosine + H2O <=> Adenine + 5-Methylthio-D-ribose (R01401, EC 3.2.2.9). Catalysed by adenosylhomocysteine nucleosidase: C3V42_01255.
  5'-Methylthioadenosine <=> S-Methyl-5-thio-D-ribose 1-phosphate. 5'-Methylthioadenosine + Orthophosphate <=> Adenine + S-Methyl-5-thio-D-ribose 1-phosphate (R01402, EC 2.4.2.28). Catalysed by purine-nucleoside/S-methyl-5'-thioadenosine phosphorylase / adenosine deaminase: pgeF.
  Uroporphyrinogen III <=> Precorrin 2. 2 S-Adenosyl-L-methionine + Uroporphyrinogen III <=> 2 S-Adenosyl-L-homocysteine + Precorrin 2 (R03194, EC 2.1.1.107). Catalysed by uroporphyrin-III C-methyltransferase: C3V42_04225.
  (R)-2-Hydroxyglutarate <=> 2-Oxoglutarate (R13036, EC 1.1.-.-). Catalysed by (R)-2-hydroxyglutarate dehydrogenase: C3V42_01335.
  3-(Imidazol-4-yl)-2-oxopropyl phosphate <=> L-Histidinol phosphate. L-Histidinol phosphate + 2-Oxoglutarate <=> 3-(Imidazol-4-yl)-2-oxopropyl phosphate + L-Glutamate (R03243, EC 2.6.1.9). Catalysed by histidinol-phosphate aminotransferase: C3V42_07345.
  2-Phosphoglycolate <=> Glycolate. 2-Phosphoglycolate + H2O <=> Glycolate + Orthophosphate (R01334, EC 3.1.3.18). Catalysed by phosphoglycolate phosphatase: C3V42_04530.
  Glycine <=> Ammonia. Glycine + Tetrahydrofolate + NAD+ <=> 5,10-Methylenetetrahydrofolate + Ammonia + CO2 + NADH + H+ (R01221, EC 1.4.1.27). Catalysed by dihydrolipoyl dehydrogenase: lpdA.
  Uridine <=> alpha-D-Ribose 1-phosphate. Uridine + Orthophosphate <=> Uracil + alpha-D-Ribose 1-phosphate (R01876, EC 2.4.2.3). Catalysed by uridine phosphorylase: C3V42_02685.
  Adenylyl-[sulfur-carrier protein] <=> Thiocarboxy-[sulfur-carrier protein]. [Enzyme]-S-sulfanylcysteine + Adenylyl-[sulfur-carrier protein] + Reduced acceptor <=> AMP + Thiocarboxy-[sulfur-carrier protein] + [Enzyme]-cysteine + Acceptor (R07461, EC 2.8.1.4). Catalysed by tRNA uracil 4-sulfurtransferase: C3V42_00025.
  Thiamin monophosphate <=> Thiamin diphosphate. ATP + Thiamin monophosphate <=> ADP + Thiamin diphosphate (R00617, EC 2.7.4.16). Catalysed by thiamine-monophosphate kinase: thiL (C3V42_08160).
  Coproporphyrin III <=> Fe-coproporphyrin III. Fe-coproporphyrin III + 2 H+ <=> Coproporphyrin III + Fe2+ (R11329, EC 4.99.1.9). Catalysed by protoporphyrin/coproporphyrin ferrochelatase: C3V42_01345.
  Nicotinate D-ribonucleotide <=> Deamino-NAD+. ATP + Nicotinate D-ribonucleotide <=> Diphosphate + Deamino-NAD+ (R03005, EC 2.7.7.1). Catalysed by HTH-type transcriptional regulator, transcriptional repressor of NAD biosynthesis genes: C3V42_02945.
  L-Leucine <=> 4-Methyl-2-oxopentanoate. L-Leucine + 2-Oxoglutarate <=> 4-Methyl-2-oxopentanoate + L-Glutamate (R01090, EC 2.6.1.42). Catalysed by branched-chain amino acid aminotransferase: C3V42_07285.
  3-Methylbutanoyl-CoA <=> 3-Methylcrotonyl-CoA. 3-Methylbutanoyl-CoA + FAD <=> 3-Methylcrotonyl-CoA + FADH2 (R04095, EC 1.3.8.4). Catalysed by isovaleryl-CoA dehydrogenase: C3V42_01655.
  Oxaloacetate <=> L-Aspartate. L-Aspartate + 2-Oxoglutarate <=> Oxaloacetate + L-Glutamate (R00355, EC 2.6.1.1). Catalysed by aspartate aminotransferase: C3V42_00095.
  Pyruvate <=> L-Alanine. L-Alanine + 2-Oxoglutarate <=> Pyruvate + L-Glutamate (R00258, EC 2.6.1.2). Catalysed by alanine-synthesizing transaminase: C3V42_07035.
  Anthraniloyl-CoA <=> 2-Methylquinolin-4-ol. Anthraniloyl-CoA + 2 Malonyl-CoA <=> 2-Methylquinolin-4-ol + 3 CO2 + 3 CoA (R12049, EC 2.3.1.-). Catalysed by acyl carrier protein: C3V42_06585.

The pathway described above: Metabolic pathways - Haemophilus sp. oral taxon 036
KEGG pathway hay01100
